Folate biosynthesis in an organism or community that the file does not name
Subsystem of Model Exported from COBRA Toolbox (jensenlab/BacterAI), a genome-scale metabolic model of an organism or community that the file does not name. It holds 11 reactions and 10 genes.
The model file names no subsystems; reactions are grouped by the subsystem or pathway that their identifiers have in BiGG, VMH, KEGG or MetaCyc, so a group may be only a fragment of its pathway.

1. Tetrahydrofolate:L-glutamate gamma-ligase (ADP-forming), EC 6.3.2.17
   ATP + L-Glutamate + Tetrahydrofolate → ADP + Phosphate + H+ + THF-L-glutamate  (cytosol)
   Genes: DK181_RS04790 or DK181_RS05375

2. Tetrahydrofolyl-[Glu](n):L-glutamate gamma-ligase (ADP-forming), EC 6.3.2.17
   ATP + L-Glutamate + THF-L-glutamate → ADP + Phosphate + H+ + Tetrahydropteroyltri-L-glutamate  (cytosol)
   Genes: DK181_RS04790 or DK181_RS05375

3. 2-Amino-4-hydroxy-6-(erythro-1,2,3-trihydroxypropyl), EC 3.1.3.1
   3 H2O + 7,8-Dihydroneopterin 3-triphosphate → 3 Phosphate + 3 H+ + Dihydroneopterin  (cytosol)
   Genes: SSO_Gap4

4. 2-Amino-4-hydroxy-6-(D-erythro-1,2,3-trihydroxypropyl)-7,8-, EC 4.1.2.25
   Dihydroneopterin → Glycolaldehyde + 6-hydroxymethyl dihydropterin  (cytosol)
   Genes: DK181_RS05360

5. ATP:2-amino-4-hydroxy-6-hydroxymethyl-7,8-dihydropteridine, EC 2.7.6.3
   ATP + 6-hydroxymethyl dihydropterin → AMP + H+ + 7,8-Dihydropterin pyrophosphate  (cytosol)
   Genes: DK181_RS05355

6. 2-Amino-4-hydroxy-6-hydroxymethyl-7,8-dihydropteridine-, EC 2.5.1.15
   4-Aminobenzoate + 7,8-Dihydropterin pyrophosphate → PPi + H+ + Dihydropteroate  (cytosol)
   Genes: DK181_RS05365

7. 7,8-dihydropteroate:L-glutamate ligase (ADP-forming), EC 6.3.2.12, 6.3.2.17
   ATP + L-Glutamate + Dihydropteroate → ADP + Phosphate + H+ + Dihydrofolate  (cytosol)
   Genes: DK181_RS04790 or DK181_RS05375

8. 6-carboxytetrahydropterin synthase, EC 4.1.2.50
   H2O + 7,8-Dihydroneopterin 3-triphosphate → H+ + Acetaldehyde + Triphosphate + 6-Carboxytetrahydropterin  (cytosol)
   Genes: DK181_RS05250

9. 6-carboxy-5,6,7,8-tetrahydropterin ammonia-lyase, EC 4.3.99.3
   H+ + 6-Carboxytetrahydropterin → Ammonium + 7-Carboxy-7-carbaguanine  (cytosol)
   Genes: DK181_RS05255

10. 7-carboxy-7-carbaguanine:ammonia ligase (ADP-forming), EC 6.3.4.20
   ATP + Ammonium + 7-Carboxy-7-carbaguanine → H2O + ADP + Phosphate + H+ + 7-Cyano-7-carbaguanine  (cytosol)
   Genes: DK181_RS05245

11. queuine:NADP+ oxidoreductase, EC 1.7.1.13
   2 NADPH + 3 H+ + 7-Cyano-7-carbaguanine → 2 NADP + 7-Aminomethyl-7-carbaguanine  (cytosol)
   Genes: DK181_RS05260

Genes: DK181_RS04790, DK181_RS05375, DK181_RS05365, DK181_RS05355, DK181_RS05360, SSO_Gap4, DK181_RS05250, DK181_RS05255, DK181_RS05245, DK181_RS05260